Lactobacillus rhamnosus strain Lr138 (Tjmoutinho/Lactobacillus): Glycolysis / Gluconeogenesis
Organism: Lacticaseibacillus rhamnosus
23 reactions and 40 genes.
The model file names no subsystems; reactions are grouped by the subsystem or pathway that their identifiers have in BiGG, VMH, KEGG or MetaCyc, so a group may be only a fragment of its pathway.

1. ATP:oxaloacetate carboxy-lyase (transphosphorylating;phosphoenolpyruvate-forming) (rxn00247_c), EC 4.1.1.49
   ATP + Oxaloacetate -> ADP + CO2 + Phosphoenolpyruvate  (cytosol)
   Genes: 47715_.SBML_DOT__peg_._1495

2. ITP:oxaloacetate carboxy-lyase (adding ITP; phosphoenolpyruvate-forming) (rxn00519_c), EC 4.1.1.32
   Oxaloacetate + ITP <-> CO2 + Phosphoenolpyruvate + IDP  (cytosol)
   Genes: 47715_.SBML_DOT__peg_._1239 or 47715_.SBML_DOT__peg_._2650

3. ATP:pyruvate 2-O-phosphotransferase (rxn00148_c), EC 2.7.1.40
   ATP + Pyruvate <-> ADP + Phosphoenolpyruvate + H+  (cytosol)
   Genes: 47715_.SBML_DOT__peg_._526

4. 2-phospho-D-glycerate hydro-lyase (phosphoenolpyruvate-forming) (rxn00459_c), EC 4.2.1.11
   2-Phospho-D-glycerate <-> H2O + Phosphoenolpyruvate  (cytosol)
   Genes: 47715_.SBML_DOT__peg_._1058

5. Salicin 6-phosphate glucohydrolase (rxn03482_c), EC 3.2.1.86
   H2O + Salicin-6P -> beta-D-Glucose 6-phosphate + Saligenin  (cytosol)
   Genes: (47715_.SBML_DOT__peg_._1249 or 47715_.SBML_DOT__peg_._2045 or 47715_.SBML_DOT__peg_._2484 or 47715_.SBML_DOT__peg_._2938) or (47715_.SBML_DOT__peg_._1249 or 47715_.SBML_DOT__peg_._2045 or 47715_.SBML_DOT__peg_._2484 or 47715_.SBML_DOT__peg_._2938)

6. beta-D-Glucose 6-phosphate ketol-isomerase (rxn02380_c), EC 5.3.1.9
   beta-D-Glucose 6-phosphate <-> D-fructose-6-phosphate  (cytosol)
   Genes: 47715_.SBML_DOT__peg_._493

7. ATP:beta-D-glucose 6-phosphotransferase (rxn01169_c), EC 2.7.1.1, 2.7.1.2
   ATP + beta-D-Glucose <-> ADP + H+ + beta-D-Glucose 6-phosphate  (cytosol)
   Genes: 47715_.SBML_DOT__peg_._3033

8. alpha-D-Glucose 6-phosphate ketol-isomerase (rxn01977_c), EC 5.1.3.15, 5.3.1.9
   D-glucose-6-phosphate <-> beta-D-Glucose 6-phosphate  (cytosol)
   Genes: 47715_.SBML_DOT__peg_._493

9. D-Glyceraldehyde-3-phosphate:NAD+ oxidoreductase(phosphorylating) (rxn00781_c), EC 1.2.1.12, 1.2.1.59
   NAD + Phosphate + Glyceraldehyde3-phosphate <-> NADH + H+ + 1,3-Bisphospho-D-glycerate  (cytosol)
   Genes: 47715_.SBML_DOT__peg_._1061

10. ATP:3-phospho-D-glycerate 1-phosphotransferase (rxn01100_c), EC 2.7.2.3
   ATP + 3-Phosphoglycerate <-> ADP + 1,3-Bisphospho-D-glycerate  (cytosol)
   Genes: 47715_.SBML_DOT__peg_._1060

11. 3-phospho-D-glycerate 1,2-phosphomutase (rxn01216_c), EC 5.4.2.1, 5.4.2.4
   H+ + 1,3-Bisphospho-D-glycerate <-> DPG  (cytosol)
   Genes: 47715_.SBML_DOT__peg_._2726

12. GTP:oxaloacetate carboxy-lyase (adding GTP;phosphoenolpyruvate-forming) (rxn00305_c), EC 4.1.1.32
   Oxaloacetate + GTP -> CO2 + GDP + Phosphoenolpyruvate  (cytosol)
   Genes: 47715_.SBML_DOT__peg_._1239 or 47715_.SBML_DOT__peg_._2650

13. (S)-Lactate:NAD+ oxidoreductase (rxn00499_c), EC 1.1.1.27
   NAD + L-Lactate <-> NADH + Pyruvate + H+  (cytosol)
   Genes: (47715_.SBML_DOT__peg_._411 or 47715_.SBML_DOT__peg_._549 or 47715_.SBML_DOT__peg_._841 or 47715_.SBML_DOT__peg_._920) or (47715_.SBML_DOT__peg_._411 or 47715_.SBML_DOT__peg_._549 or 47715_.SBML_DOT__peg_._841 or 47715_.SBML_DOT__peg_._920)

14. pyruvate:thiamin diphosphate acetaldehydetransferase (decarboxylating) (rxn00011_c), EC 1.2.4.1, 2.2.1.6, 4.1.1.1
   Pyruvate + TPP + H+ -> CO2 + 2-Hydroxyethyl-ThPP  (cytosol)
   Genes: 47715_.SBML_DOT__peg_._76 or ((47715_.SBML_DOT__peg_._1282 or 47715_.SBML_DOT__peg_._870) and 47715_.SBML_DOT__peg_._1283)

15. 2-(alpha-Hydroxyethyl)thiamine diphosphate:lipoamide (rxn02342_c), EC 1.2.4.1
   Lipoamide + 2-Hydroxyethyl-ThPP <-> TPP + S-Acetyldihydrolipoamide  (cytosol)
   Genes: (47715_.SBML_DOT__peg_._1282 or 47715_.SBML_DOT__peg_._870) and 47715_.SBML_DOT__peg_._1283

16. acetyl-CoA:enzyme N6-(dihydrolipoyl)lysine S-acetyltransferase (rxn01871_c), EC 2.3.1.12
   Acetyl-CoA + Dihydrolipoamide <-> CoA + S-Acetyldihydrolipoamide  (cytosol)
   Genes: 47715_.SBML_DOT__peg_._869 or 47715_.SBML_DOT__peg_._889 or 47715_.SBML_DOT__peg_._917

17. D-glyceraldehyde-3-phosphate aldose-ketose-isomerase (rxn00747_c), EC 5.3.1.1
   Glyceraldehyde3-phosphate <-> Glycerone-phosphate  (cytosol)
   Genes: (47715_.SBML_DOT__peg_._129 or 47715_.SBML_DOT__peg_._130 or 47715_.SBML_DOT__peg_._131) or 47715_.SBML_DOT__peg_._1059

18. D-Glucose-1-phosphate:D-glucose-1-phosphate 6-phosphotransferase (rxn00705_c), EC 2.7.1.41
   2 H+ + 2 Glucose-1-phosphate <-> D-Glucose + alpha-D-glucose-1,6-biphosphate  (cytosol)
   Genes: 47715_.SBML_DOT__peg_._3255 or 47715_.SBML_DOT__peg_._596

19. D-glucose 1-epimerase (rxn01171_c), EC 5.1.3.3
   D-Glucose <-> beta-D-Glucose  (cytosol)
   Genes: 47715_.SBML_DOT__peg_._1131 or 47715_.SBML_DOT__peg_._1373 or 47715_.SBML_DOT__peg_._1561

20. Arbutin 6-phosphate glucohydrolase (rxn03481_c), EC 3.2.1.86
   H2O + Arbutin-6P -> Quinol + beta-D-Glucose 6-phosphate  (cytosol)
   Genes: (47715_.SBML_DOT__peg_._1249 or 47715_.SBML_DOT__peg_._2045 or 47715_.SBML_DOT__peg_._2484 or 47715_.SBML_DOT__peg_._2938) or (47715_.SBML_DOT__peg_._1249 or 47715_.SBML_DOT__peg_._2045 or 47715_.SBML_DOT__peg_._2484 or 47715_.SBML_DOT__peg_._2938)

21. 2-Phospho-D-glycerate 2,3-phosphomutase (rxn01106_c), EC 5.4.2.1, 5.4.2.11, 5.4.2.12
   2-Phospho-D-glycerate <-> 3-Phosphoglycerate  (cytosol)
   Genes: 47715_.SBML_DOT__peg_._1940 or 47715_.SBML_DOT__peg_._833

22. Ethanol:NAD+ oxidoreductase (rxn00543_c), EC 1.1.1.1, 1.1.1.71
   NAD + Ethanol <-> NADH + H+ + Acetaldehyde  (cytosol)
   Genes: (47715_.SBML_DOT__peg_._3186 or 47715_.SBML_DOT__peg_._580 or 47715_.SBML_DOT__peg_._615) or (47715_.SBML_DOT__peg_._3186 or 47715_.SBML_DOT__peg_._580 or 47715_.SBML_DOT__peg_._615)

23. alpha-D-Glucose 1-phosphate 1,6-phosphomutase (rxn00704_c), EC 5.4.2.2, 5.4.2.5
   Glucose-1-phosphate <-> D-glucose-6-phosphate  (cytosol)
   Genes: 47715_.SBML_DOT__peg_._1118